AGORA 1.03 Enterobacteriaceae bacterium 9_2_54FAA: Pentose and glucuronate interconversions
Organism: Enterobacteriaceae bacterium 9_2_54FAA
18 reactions and 20 genes.

reaction | equation | compartment | EC | gene rule | PMID
A5PISO: arabinose-5-phosphate isomerase | D-ribulose 5-phosphate(2-) <-> D-Arabinose 5-phosphate | cytosol | 5.3.1.13 | 469613.3.peg.3371 | -
ALTRH: altronate hydrolase | D-Altronate -> 2-Dehydro-3-deoxy-D-gluconate + Water | cytosol | 4.2.1.7 | 469613.3.peg.3080 | -
DDGLK: 2-dehydro-3-deoxygluconokinase | 2-Dehydro-3-deoxy-D-gluconate + ATP -> 2-Dehydro-3-deoxy-D-gluconate 6-phosphate + ADP + proton | cytosol | 2.7.1.178, 2.7.1.45 | 469613.3.peg.3814 | -
ARAI: L-arabinose isomerase | L-arabinose <-> L-Ribulose | cytosol | 5.3.1.4, 5.3.1.5 | 469613.3.peg.2204 | -
GUI1: glucuronate isomerase (D-glucuronate) | D-glucuronate <-> D-Fructuronate | cytosol | 5.3.1.12 | 469613.3.peg.3082 | -
MANAO: Mannonate oxidoreductase | D-Mannonate + Nicotinamide adenine dinucleotide <-> D-Fructuronate + proton + Nicotinamide adenine dinucleotide - reduced | cytosol | 1.1.1.57 | 469613.3.peg.573 | -
GUI2: glucuronate isomerase (D-galacturonate) | D-Galacturonate <-> D-Tagaturonate | cytosol | 5.3.1.12 | 469613.3.peg.3082 | -
TAGURr: tagaturonate reductase | D-Altronate + Nicotinamide adenine dinucleotide <-> proton + Nicotinamide adenine dinucleotide - reduced + D-Tagaturonate | cytosol | 1.1.1.58 | 469613.3.peg.3081 | -
KG6PDC: 3-keto-L-gulonate 6-phosphate decarboxylase | 3-keto-L-gulonate-6-phosphate + proton -> carbon dioxide + L-Xylulose 5-phosphate | cytosol | 4.1.1.85 | 469613.3.peg.3766 | -
RB5PE: L-ribulose-5-phosphate 3-epimerase | L-Ribulose 5-phosphate <-> L-Xylulose 5-phosphate | cytosol | - | 469613.3.peg.3734 | -
LCARRy: Lacaldehyde reductase (R-propane-1,2-diol forming), NADPH | proton + (R)-lactaldehyde + Nicotinamide adenine dinucleotide phosphate - reduced <-> (R)-propane-1,2-diol + Nicotinamide adenine dinucleotide phosphate | cytosol | - | 469613.3.peg.1813 | -
MNNH: D-mannonate hydrolyase | D-Mannonate -> 2-Dehydro-3-deoxy-D-gluconate + Water | cytosol | 4.2.1.8 | 469613.3.peg.574 | -
RBP4E: L-ribulose-phosphate 4-epimerase | L-Ribulose 5-phosphate <-> D-xylulose 5-phosphate(2-) | cytosol | 5.1.3.4 | 469613.3.peg.150 or 469613.3.peg.2488 or 469613.3.peg.3418 or 469613.3.peg.3768 | -
RMK2: Rhamnulokinase | ATP + L-xylulose <-> ADP + proton + L-Xylulose 1-phosphate | cytosol | - | 469613.3.peg.316 | -
UDPGDr: UDPglucoseNAD+ oxidoreductase | Water + 2 Nicotinamide adenine dinucleotide + UDPglucose <-> 3 proton + 2 Nicotinamide adenine dinucleotide - reduced + UDP-D-glucuronate | cytosol | - | 469613.3.peg.2622 or 469613.3.peg.4157 | -
XYLI1: xylose isomerase | aldehydo-D-xylose <-> D-xylulose | cytosol | 5.3.1.5 | 469613.3.peg.3888 | -
3DGUR: 3-Dehydro-L-gulonate:NAD+ 2-oxidoreductase | 3-dehydro-L-gulonate + Nicotinamide adenine dinucleotide phosphate <-> (4R,5S)-4,5,6-trihydroxy-2,3-dioxohexanoate + proton + Nicotinamide adenine dinucleotide phosphate - reduced | cytosol | - | 469613.3.peg.3425 | -
DOGULNR: 2,3 dioxo-L-gulonate reductase | (4R,5S)-4,5,6-trihydroxy-2,3-dioxohexanoate + proton + Nicotinamide adenine dinucleotide - reduced -> 3-dehydro-L-gulonate + Nicotinamide adenine dinucleotide | cytosol | 1.1.1.130 | 469613.3.peg.3425 | -